Protein degradation in Homo sapiens
Subsystem of backUp (SysBioChalmers/LiverCellMetabolismSimulation), a genome-scale metabolic model of Homo sapiens. It holds 36 reactions and 20 genes.

1. HMR_5258
   albumin + 304 ATP + 304 H2O -> 304 ADP + 63 alanine + 27 arginine + 17 asparagine + 36 aspartate + 35 cysteine + 62 glutamate + 20 glutamine + 13 glycine + 16 histidine + 9 isoleucine + 64 leucine + 60 lysine + 7 methionine + 35 phenylalanine + 304 Pi + 24 proline + 28 serine + 29 threonine + 2 tryptophan + 19 tyrosine + 43 valine  (cytosol)

2. HMR_5259
   albumin + 304 ATP + 304 H2O -> 304 ADP + 63 alanine + 27 arginine + 17 asparagine + 36 aspartate + 35 cysteine + 62 glutamate + 20 glutamine + 13 glycine + 16 histidine + 9 isoleucine + 64 leucine + 60 lysine + 7 methionine + 35 phenylalanine + 304 Pi + 24 proline + 28 serine + 29 threonine + 2 tryptophan + 19 tyrosine + 43 valine  (compartment l)
   Genes: CTSA or CTSG or LGMN or CTSZ or CTSH or CTSC or CTSD or NAPSA or CTSL or CTSV or CTSK or CTSS or CTSB or TPP1 or CTSW or CTSF or CTSE or CTSO

3. HMR_5260
   antichymotrypsin + 211 ATP + 211 H2O -> 211 ADP + 34 alanine + 16 arginine + 19 asparagine + 25 aspartate + 3 cysteine + 29 glutamate + 17 glutamine + 16 glycine + 9 histidine + 20 isoleucine + 59 leucine + 26 lysine + 14 methionine + 25 phenylalanine + 211 Pi + 16 proline + 30 serine + 29 threonine + 3 tryptophan + 9 tyrosine + 24 valine  (cytosol)

4. HMR_5261
   antichymotrypsin + 211 ATP + 211 H2O -> 211 ADP + 34 alanine + 16 arginine + 19 asparagine + 25 aspartate + 3 cysteine + 29 glutamate + 17 glutamine + 16 glycine + 9 histidine + 20 isoleucine + 59 leucine + 26 lysine + 14 methionine + 25 phenylalanine + 211 Pi + 16 proline + 30 serine + 29 threonine + 3 tryptophan + 9 tyrosine + 24 valine  (compartment l)
   Genes: CTSA or CTSG or LGMN or CTSZ or CTSH or CTSC or CTSD or NAPSA or CTSL or CTSV or CTSK or CTSS or CTSB or TPP1 or CTSW or CTSF or CTSE or CTSO

5. HMR_5262
   antitrypsin + 209 ATP + 209 H2O -> 209 ADP + 26 alanine + 7 arginine + 19 asparagine + 24 aspartate + 3 cysteine + 32 glutamate + 18 glutamine + 24 glycine + 13 histidine + 20 isoleucine + 51 leucine + 34 lysine + 10 methionine + 27 phenylalanine + 209 Pi + 19 proline + 25 serine + 30 threonine + 3 tryptophan + 6 tyrosine + 27 valine  (cytosol)

6. HMR_5263
   antitrypsin + 209 ATP + 209 H2O -> 209 ADP + 26 alanine + 7 arginine + 19 asparagine + 24 aspartate + 3 cysteine + 32 glutamate + 18 glutamine + 24 glycine + 13 histidine + 20 isoleucine + 51 leucine + 34 lysine + 10 methionine + 27 phenylalanine + 209 Pi + 19 proline + 25 serine + 30 threonine + 3 tryptophan + 6 tyrosine + 27 valine  (compartment l)
   Genes: CTSA or CTSG or LGMN or CTSZ or CTSH or CTSC or CTSD or NAPSA or CTSL or CTSV or CTSK or CTSS or CTSB or TPP1 or CTSW or CTSF or CTSE or CTSO

7. HMR_5264
   apoB100 + 2280 ATP + 2280 H2O -> 2280 ADP + 275 alanine + 150 arginine + 247 asparagine + 233 aspartate + 25 cysteine + 298 glutamate + 230 glutamine + 207 glycine + 115 histidine + 285 isoleucine + 533 leucine + 357 lysine + 79 methionine + 224 phenylalanine + 2280 Pi + 171 proline + 392 serine + 300 threonine + 37 tryptophan + 151 tyrosine + 252 valine  (cytosol)

8. HMR_5265
   apoB100 + 2280 ATP + 2280 H2O -> 2280 ADP + 275 alanine + 150 arginine + 247 asparagine + 233 aspartate + 25 cysteine + 298 glutamate + 230 glutamine + 207 glycine + 115 histidine + 285 isoleucine + 533 leucine + 357 lysine + 79 methionine + 224 phenylalanine + 2280 Pi + 171 proline + 392 serine + 300 threonine + 37 tryptophan + 151 tyrosine + 252 valine  (compartment l)
   Genes: CTSA or CTSG or LGMN or CTSZ or CTSH or CTSC or CTSD or NAPSA or CTSL or CTSV or CTSK or CTSS or CTSB or TPP1 or CTSW or CTSF or CTSE or CTSO

9. HMR_5266
   apo-[ACP] + 62 ATP + 62 H2O -> 62 ADP + 11 alanine + 9 arginine + asparagine + 8 aspartate + 2 cysteine + 5 glutamate + 7 glutamine + 6 glycine + histidine + 4 isoleucine + 20 leucine + 4 lysine + 5 methionine + 3 phenylalanine + 62 Pi + 9 proline + 8 serine + 6 threonine + 4 tyrosine + 11 valine  (cytosol)

10. HMR_5267
   43 ATP + 43 H2O + mitoApo-[ACP] -> 43 ADP + 3 alanine + arginine + asparagine + 13 aspartate + cysteine + 9 glutamate + 3 glutamine + 3 glycine + histidine + 8 isoleucine + 10 leucine + 7 lysine + 5 methionine + 3 phenylalanine + 43 Pi + 5 proline + 3 serine + threonine + 4 tyrosine + 6 valine  (mitochondrion)

11. HMR_5268
   apoC1 + 41 ATP + 41 H2O -> 41 ADP + 5 alanine + 4 arginine + asparagine + 4 aspartate + 8 glutamate + 3 glutamine + 3 glycine + 4 isoleucine + 12 leucine + 9 lysine + 2 methionine + 4 phenylalanine + 41 Pi + 4 proline + 9 serine + 3 threonine + tryptophan + 7 valine  (cytosol)

12. HMR_5269
   apoC2 + 50 ATP + 50 H2O -> 50 ADP + 7 alanine + 2 arginine + asparagine + 4 aspartate + 8 glutamate + 8 glutamine + 5 glycine + isoleucine + 15 leucine + 6 lysine + 3 methionine + 4 phenylalanine + 50 Pi + 5 proline + 9 serine + 10 threonine + tryptophan + 5 tyrosine + 7 valine  (cytosol)

13. HMR_5270
   apoC3 + 49 ATP + 49 H2O -> 49 ADP + 15 alanine + 4 arginine + 7 aspartate + 5 glutamate + 6 glutamine + 3 glycine + histidine + 11 leucine + 6 lysine + 3 methionine + 4 phenylalanine + 49 Pi + 3 proline + 12 serine + 5 threonine + 3 tryptophan + 2 tyrosine + 9 valine  (cytosol)

14. HMR_5271
   1337 ATP + fibrinogen + 1337 H2O -> 1337 ADP + 134 alanine + 134 arginine + 138 asparagine + 176 aspartate + 48 cysteine + 186 glutamate + 110 glutamine + 262 glycine + 62 histidine + 104 isoleucine + 166 leucine + 154 lysine + 48 methionine + 98 phenylalanine + 1337 Pi + 114 proline + 278 serine + 182 threonine + 60 tryptophan + 98 tyrosine + 122 valine  (cytosol)

15. HMR_5272
   1337 ATP + fibrinogen + 1337 H2O -> 1337 ADP + 134 alanine + 134 arginine + 138 asparagine + 176 aspartate + 48 cysteine + 186 glutamate + 110 glutamine + 262 glycine + 62 histidine + 104 isoleucine + 166 leucine + 154 lysine + 48 methionine + 98 phenylalanine + 1337 Pi + 114 proline + 278 serine + 182 threonine + 60 tryptophan + 98 tyrosine + 122 valine  (compartment l)
   Genes: CTSA or CTSG or LGMN or CTSZ or CTSH or CTSC or CTSD or NAPSA or CTSL or CTSV or CTSK or CTSS or CTSB or TPP1 or CTSW or CTSF or CTSE or CTSO

16. HMR_5273
   203 ATP + 203 H2O + haptoglobin -> 203 ADP + 30 alanine + 9 arginine + 21 asparagine + 25 aspartate + 12 cysteine + 25 glutamate + 17 glutamine + 31 glycine + 13 histidine + 18 isoleucine + 31 leucine + 35 lysine + 5 methionine + 8 phenylalanine + 203 Pi + 21 proline + 18 serine + 22 threonine + 8 tryptophan + 21 tyrosine + 36 valine  (cytosol)

17. HMR_5274
   203 ATP + 203 H2O + haptoglobin -> 203 ADP + 30 alanine + 9 arginine + 21 asparagine + 25 aspartate + 12 cysteine + 25 glutamate + 17 glutamine + 31 glycine + 13 histidine + 18 isoleucine + 31 leucine + 35 lysine + 5 methionine + 8 phenylalanine + 203 Pi + 21 proline + 18 serine + 22 threonine + 8 tryptophan + 21 tyrosine + 36 valine  (compartment l)
   Genes: CTSA or CTSG or LGMN or CTSZ or CTSH or CTSC or CTSD or NAPSA or CTSL or CTSV or CTSK or CTSS or CTSB or TPP1 or CTSW or CTSF or CTSE or CTSO

18. HMR_5275
   405 ATP + 405 H2O + plasminogen -> 405 ADP + 37 alanine + 42 arginine + 40 asparagine + 36 aspartate + 48 cysteine + 56 glutamate + 31 glutamine + 62 glycine + 24 histidine + 22 isoleucine + 48 leucine + 49 lysine + 11 methionine + 21 phenylalanine + 405 Pi + 69 proline + 56 serine + 61 threonine + 19 tryptophan + 30 tyrosine + 48 valine  (cytosol)

19. HMR_5276
   405 ATP + 405 H2O + plasminogen -> 405 ADP + 37 alanine + 42 arginine + 40 asparagine + 36 aspartate + 48 cysteine + 56 glutamate + 31 glutamine + 62 glycine + 24 histidine + 22 isoleucine + 48 leucine + 49 lysine + 11 methionine + 21 phenylalanine + 405 Pi + 69 proline + 56 serine + 61 threonine + 19 tryptophan + 30 tyrosine + 48 valine  (compartment l)
   Genes: CTSA or CTSG or LGMN or CTSZ or CTSH or CTSC or CTSD or NAPSA or CTSL or CTSV or CTSK or CTSS or CTSB or TPP1 or CTSW or CTSF or CTSE or CTSO

20. HMR_5277
   311 ATP + 311 H2O + prothrombin -> 311 ADP + 42 alanine + 44 arginine + 25 asparagine + 35 aspartate + 26 cysteine + 51 glutamate + 26 glutamine + 49 glycine + 13 histidine + 22 isoleucine + 51 leucine + 29 lysine + 9 methionine + 21 phenylalanine + 311 Pi + 33 proline + 38 serine + 36 threonine + 14 tryptophan + 21 tyrosine + 37 valine  (cytosol)

21. HMR_5278
   311 ATP + 311 H2O + prothrombin -> 311 ADP + 42 alanine + 44 arginine + 25 asparagine + 35 aspartate + 26 cysteine + 51 glutamate + 26 glutamine + 49 glycine + 13 histidine + 22 isoleucine + 51 leucine + 29 lysine + 9 methionine + 21 phenylalanine + 311 Pi + 33 proline + 38 serine + 36 threonine + 14 tryptophan + 21 tyrosine + 37 valine  (compartment l)
   Genes: CTSA or CTSG or LGMN or CTSZ or CTSH or CTSC or CTSD or NAPSA or CTSL or CTSV or CTSK or CTSS or CTSB or TPP1 or CTSW or CTSF or CTSE or CTSO

22. HMR_5279
   m00186c + 349 ATP + 349 H2O -> 349 ADP + 61 alanine + 27 arginine + 34 asparagine + 45 aspartate + 40 cysteine + 42 glutamate + 17 glutamine + 52 glycine + 19 histidine + 15 isoleucine + 65 leucine + 58 lysine + 10 methionine + 28 phenylalanine + 349 Pi + 32 proline + 41 serine + 30 threonine + 8 tryptophan + 26 tyrosine + 48 valine  (cytosol)

23. HMR_5280
   m00186l + 349 ATP + 349 H2O -> 349 ADP + 61 alanine + 27 arginine + 34 asparagine + 45 aspartate + 40 cysteine + 42 glutamate + 17 glutamine + 52 glycine + 19 histidine + 15 isoleucine + 65 leucine + 58 lysine + 10 methionine + 28 phenylalanine + 349 Pi + 32 proline + 41 serine + 30 threonine + 8 tryptophan + 26 tyrosine + 48 valine  (compartment l)
   Genes: CTSA or CTSG or LGMN or CTSZ or CTSH or CTSC or CTSD or NAPSA or CTSL or CTSV or CTSK or CTSS or CTSB or TPP1 or CTSW or CTSF or CTSE or CTSO

24. HMR_5281
   apoE + 158 ATP + 158 H2O -> 158 ADP + 39 alanine + 34 arginine + asparagine + 11 aspartate + 2 cysteine + 40 glutamate + 32 glutamine + 18 glycine + 2 histidine + 2 isoleucine + 41 leucine + 13 lysine + 8 methionine + 4 phenylalanine + 158 Pi + 8 proline + 14 serine + 12 threonine + 8 tryptophan + 4 tyrosine + 24 valine  (cytosol)

25. HMR_5282
   apoE + 158 ATP + 158 H2O -> 158 ADP + 39 alanine + 34 arginine + asparagine + 11 aspartate + 2 cysteine + 40 glutamate + 32 glutamine + 18 glycine + 2 histidine + 2 isoleucine + 41 leucine + 13 lysine + 8 methionine + 4 phenylalanine + 158 Pi + 8 proline + 14 serine + 12 threonine + 8 tryptophan + 4 tyrosine + 24 valine  (compartment l)
   Genes: CTSA or CTSG or LGMN or CTSZ or CTSH or CTSC or CTSD or NAPSA or CTSL or CTSV or CTSK or CTSS or CTSB or TPP1 or CTSW or CTSF or CTSE or CTSO

26. HMR_5283
   apoA1 + 133 ATP + 133 H2O -> 133 ADP + 23 alanine + 17 arginine + 5 asparagine + 16 aspartate + 30 glutamate + 19 glutamine + 11 glycine + 6 histidine + 41 leucine + 22 lysine + 4 methionine + 8 phenylalanine + 133 Pi + 10 proline + 16 serine + 12 threonine + 5 tryptophan + 7 tyrosine + 15 valine  (cytosol)

27. HMR_5284
   apoA1 + 133 ATP + 133 H2O -> 133 ADP + 23 alanine + 17 arginine + 5 asparagine + 16 aspartate + 30 glutamate + 19 glutamine + 11 glycine + 6 histidine + 41 leucine + 22 lysine + 4 methionine + 8 phenylalanine + 133 Pi + 10 proline + 16 serine + 12 threonine + 5 tryptophan + 7 tyrosine + 15 valine  (compartment l)
   Genes: CTSA or CTSG or LGMN or CTSZ or CTSH or CTSC or CTSD or NAPSA or CTSL or CTSV or CTSK or CTSS or CTSB or TPP1 or CTSW or CTSF or CTSE or CTSO

28. HMR_5285
   142 ATP + 142 H2O + STAR -> 142 ADP + 21 alanine + 20 arginine + 11 asparagine + 10 aspartate + 5 cysteine + 22 glutamate + 17 glutamine + 21 glycine + 6 histidine + 10 isoleucine + 31 leucine + 19 lysine + 12 methionine + 6 phenylalanine + 142 Pi + 12 proline + 20 serine + 12 threonine + 5 tryptophan + 4 tyrosine + 21 valine  (compartment l)
   Genes: CTSA or CTSG or LGMN or CTSZ or CTSH or CTSC or CTSD or NAPSA or CTSL or CTSV or CTSK or CTSS or CTSB or TPP1 or CTSW or CTSF or CTSE or CTSO

29. HMR_5286
   96 ATP + GM2A + 96 H2O -> 96 ADP + 10 alanine + 4 arginine + 3 asparagine + 9 aspartate + 8 cysteine + 11 glutamate + 4 glutamine + 13 glycine + 3 histidine + 12 isoleucine + 28 leucine + 11 lysine + 4 methionine + 5 phenylalanine + 96 Pi + 19 proline + 20 serine + 10 threonine + 3 tryptophan + 4 tyrosine + 12 valine  (compartment l)
   Genes: CTSA or CTSG or LGMN or CTSZ or CTSH or CTSC or CTSD or NAPSA or CTSL or CTSV or CTSK or CTSS or CTSB or TPP1 or CTSW or CTSF or CTSE or CTSO

30. HMR_5287
   apocytochrome-C + 162 ATP + 162 H2O -> 162 ADP + 38 alanine + 23 arginine + 5 asparagine + 14 aspartate + 6 cysteine + 15 glutamate + 7 glutamine + 28 glycine + 10 histidine + 6 isoleucine + 37 leucine + 14 lysine + 14 methionine + 10 phenylalanine + 162 Pi + 26 proline + 25 serine + 10 threonine + 3 tryptophan + 14 tyrosine + 20 valine  (compartment l)
   Genes: CTSA or CTSG or LGMN or CTSZ or CTSH or CTSC or CTSD or NAPSA or CTSL or CTSV or CTSK or CTSS or CTSB or TPP1 or CTSW or CTSF or CTSE or CTSO

31. HMR_5288, EC 4.2.1.134
   175 ATP + glycogenin + 175 H2O -> 175 ADP + 22 alanine + 12 arginine + 12 asparagine + 26 aspartate + 6 cysteine + 15 glutamate + 14 glutamine + 18 glycine + 9 histidine + 12 isoleucine + 39 leucine + 18 lysine + 8 methionine + 20 phenylalanine + 175 Pi + 15 proline + 31 serine + 25 threonine + 7 tryptophan + 13 tyrosine + 28 valine  (cytosol)
   Genes: HACD1 or HACD2

32. HMR_5289
   234 ATP + 234 H2O + PPARA -> 234 ADP + 31 alanine + 19 arginine + 19 asparagine + 27 aspartate + 19 cysteine + 34 glutamate + 16 glutamine + 28 glycine + 13 histidine + 29 isoleucine + 47 leucine + 33 lysine + 15 methionine + 22 phenylalanine + 234 Pi + 20 proline + 37 serine + 18 threonine + 14 tyrosine + 27 valine  (compartment l)
   Genes: CTSA or CTSG or LGMN or CTSZ or CTSH or CTSC or CTSD or NAPSA or CTSL or CTSV or CTSK or CTSS or CTSB or TPP1 or CTSW or CTSF or CTSE or CTSO

33. HMR_5290
   apoB48 + 2281 ATP + 2281 H2O -> 2281 ADP + 276 alanine + 150 arginine + 245 asparagine + 234 aspartate + 24 cysteine + 297 glutamate + 231 glutamine + 207 glycine + 114 histidine + 287 isoleucine + 536 leucine + 356 lysine + 79 methionine + 224 phenylalanine + 2281 Pi + 171 proline + 393 serine + 299 threonine + 37 tryptophan + 153 tyrosine + 250 valine  (compartment l)
   Genes: CTSA or CTSG or LGMN or CTSZ or CTSH or CTSC or CTSD or NAPSA or CTSL or CTSV or CTSK or CTSS or CTSB or TPP1 or CTSW or CTSF or CTSE or CTSO

34. HMR_5291
   237 ATP + 237 H2O + LPL -> 237 ADP + 34 alanine + 22 arginine + 20 asparagine + 22 aspartate + 10 cysteine + 31 glutamate + 13 glutamine + 32 glycine + 16 histidine + 25 isoleucine + 38 leucine + 35 lysine + 7 methionine + 21 phenylalanine + 237 Pi + 20 proline + 43 serine + 25 threonine + 9 tryptophan + 17 tyrosine + 35 valine  (compartment l)

35. HMR_9817
   52 ATP + 52 H2O + thioredoxin -> 52 ADP + 8 alanine + 3 asparagine + 7 aspartate + 5 cysteine + 10 glutamate + 5 glutamine + 5 glycine + histidine + 4 isoleucine + 6 leucine + 12 lysine + 3 methionine + 9 phenylalanine + 52 Pi + 3 proline + 7 serine + 4 threonine + tryptophan + tyrosine + 11 valine  (cytosol)

36. HMR_9818
   83 ATP + 83 H2O + mitothioredoxin -> 83 ADP + 11 alanine + 9 arginine + 4 asparagine + 12 aspartate + 3 cysteine + 6 glutamate + 10 glutamine + 10 glycine + 3 histidine + 9 isoleucine + 15 leucine + 11 lysine + 4 methionine + 6 phenylalanine + 83 Pi + 12 proline + 8 serine + 12 threonine + 2 tryptophan + 2 tyrosine + 17 valine  (cytosol)